Nicotinate and nicotinamide metabolism in Faucicola osloensis
Subsystem of KBase model GCF_001553955.1, a genome-scale metabolic model of Faucicola osloensis. It holds 14 reactions and 14 genes.
The model file names no subsystems; reactions are grouped by the subsystem or pathway that their identifiers have in BiGG, VMH, KEGG or MetaCyc, so a group may be only a fragment of its pathway.

reaction | equation | compartment | EC | gene rule | PMID
NADPH:NAD+ oxidoreductase (B-specific) | NAD + NADPH <-> NADH + NADP | cytosol | 1.6.1.1, 1.6.1.2, 1.6.1.3 | sthA or (AXE82_RS01325 and AXE82_RS01320) or AXE82_RS01330 | -
ATP:NAD+ 2'-phosphotransferase | ATP + NAD <-> NADP + ADP + H+ | cytosol | 2.7.1.23 | AXE82_RS00860 | -
L-aspartate:oxygen oxidoreductase | O2 + L-Aspartate -> H2O2 + H+ + Iminoaspartate | cytosol | 1.4.3.16 | nadB | -
glycerone phosphate:iminosuccinate alkyltransferase (cyclizing) | Glycerone-phosphate + Iminoaspartate -> 2 H2O + Phosphate + Quinolinate | cytosol | 2.5.1.72 | nadA | -
Nicotinate-nucleotide:pyrophosphate phosphoribosyltransferase (carboxylating) | H+ + PRPP + Quinolinate -> CO2 + PPi + Nicotinate ribonucleotide | cytosol | 2.4.2.19 | nadC | -
Nicotinate D-ribonucleotide phosphohydrolase | H2O + Nicotinate ribonucleotide -> Phosphate + Nicotinate D-ribonucleoside | cytosol | 3.1.3.5 | AXE82_RS06470 | -
ATP:nicotinamide-nucleotide adenylyltransferase | ATP + Nicotinate ribonucleotide <-> PPi + Deamido-NAD | cytosol | 2.7.7.1, 2.7.7.18 | AXE82_RS03780 | -
Deamido-NAD+:L-glutamine amido-ligase (AMP-forming) | H2O + ATP + L-Glutamine + Deamido-NAD -> NAD + PPi + AMP + L-Glutamate + 2 H+ | cytosol | 6.3.5.1 | AXE82_RS09120 | -
deamido-NAD+:ammonia ligase (AMP-forming) | ATP + NH3 + Deamido-NAD -> NAD + PPi + AMP + 2 H+ | cytosol | 6.3.1.5, 6.3.5.1 | AXE82_RS09120 | -
Nicotinamide ribonucleotide phosphohydrolase | H2O + Nicotinamide ribonucleotide -> Phosphate + N-Ribosylnicotinamide | cytosol | 3.1.3.5 | AXE82_RS06470 | -
ATP:N-ribosylnicotinamide 5'-phosphotransferase | ATP + N-Ribosylnicotinamide <-> ADP + H+ + Nicotinamide ribonucleotide | cytosol | 2.7.1.22 | nadR | -
nicotinamide-D-ribonucleotide:diphosphate phospho-alpha-D-ribosyltransferase | PPi + Nicotinamide ribonucleotide <-> PRPP + Nicotinamide | cytosol | 2.4.2.12 | AXE82_RS05665 | -
Nicotinate D-ribonucleotide:diphosphate phosphoribosyltransferase | PRPP + Niacin -> PPi + Nicotinate ribonucleotide | cytosol | 2.4.2.11 | - | -
ATP:nicotinamide-nucleotide adenylyltransferase | ATP + Nicotinamide ribonucleotide <-> NAD + PPi | cytosol | 2.7.7.1, 2.7.7.18 | AXE82_RS05660 or nadR | -